A KEGG organism pathway
Organism: Sphingobacterium sp. B29 (Prokaryotes > Bacteria > Bacteroidota > Sphingobacterium)
Projected from a reference pathway through KEGG orthologs, so not all of it need apply to this organism.

[Reactions]
- L-Glutamate => L-Glutamyl 5-phosphate. ATP + L-Glutamate <=> ADP + L-Glutamyl 5-phosphate (R00239, EC 2.7.2.11). Catalysed by glutamate 5-kinase: BV902_04605.
- L-Glutamyl 5-phosphate => L-Glutamate 5-semialdehyde. L-Glutamate 5-semialdehyde + Orthophosphate + NADP+ <=> L-Glutamyl 5-phosphate + NADPH + H+ (R03313, EC 1.2.1.41). Catalysed by glutamate-5-semialdehyde dehydrogenase: BV902_04610.

Name of this pathway: Carbapenem biosynthesis - Sphingobacterium sp. B29
KEGG pathway sphn00332
Class: Metabolism > Biosynthesis of other secondary metabolites
